A KEGG organism pathway
Organism: Helicobacter pylori oki828 (Prokaryotes > Bacteria > Campylobacterota > Helicobacter)
Genes are placed on KEGG's reference pathway by orthology. The organism may not use every step.

[Reaction sequence 1]
(1) Chorismate => 3-[(1-Carboxyvinyl)oxy]benzoate. Chorismate <=> 3-[(1-Carboxyvinyl)oxy]benzoate + H2O (R10666, EC 4.2.1.151). Catalysed by chorismate dehydratase: HPOKI828_03945.
(2) 3-[(1-Carboxyvinyl)oxy]benzoate => 6-Amino-6-deoxyfutalosine. S-Adenosyl-L-methionine + 3-[(1-Carboxyvinyl)oxy]benzoate + H2O <=> 6-Amino-6-deoxyfutalosine + L-Methionine + HCO3- (R10667, EC 2.5.1.120). Catalysed by aminodeoxyfutalosine synthase: HPOKI828_03335.
(3) 6-Amino-6-deoxyfutalosine => Dehypoxanthine futalosine. 6-Amino-6-deoxyfutalosine + H2O <=> Dehypoxanthine futalosine + Adenine (R10668, EC 3.2.2.30). Catalysed by adenosylhomocysteine/aminodeoxyfutalosine nucleosidase: HPOKI828_00520.
(4) Dehypoxanthine futalosine => Cyclic dehypoxanthine futalosine. Dehypoxanthine futalosine + S-Adenosyl-L-methionine <=> Cyclic dehypoxanthine futalosine + 5'-Deoxyadenosine + L-Methionine (R08588, EC 1.21.98.1). Catalysed by cyclic dehypoxanthinyl futalosine synthase: HPOKI828_03345.
(5) Cyclic dehypoxanthine futalosine => 1,4-Dihydroxy-6-naphthoate. Cyclic dehypoxanthine futalosine <=> 1,4-Dihydroxy-6-naphthoate + Glycerone (R08589, EC 4.1.99.29). Catalysed by 5,8-dihydroxy-2-naphthoate synthase: HPOKI828_00835.

[Further reactions]
* 4-Hydroxybenzoate + all-trans-Polyprenyl diphosphate => 4-Hydroxy-3-polyprenylbenzoate. all-trans-Polyprenyl diphosphate + 4-Hydroxybenzoate <=> 4-Hydroxy-3-polyprenylbenzoate + Diphosphate (R05000, EC 2.5.1.39). Catalysed by 4-hydroxybenzoate polyprenyltransferase: HPOKI828_06890.
* 2-Methoxy-6-all-trans-polyprenyl-1,4-benzoquinol => 5-Methoxy-2-methyl-3-(all-trans-polyprenyl)benzene-1,4-diol. S-Adenosyl-L-methionine + 2-Methoxy-6-all-trans-polyprenyl-1,4-benzoquinol <=> S-Adenosyl-L-homocysteine + 5-Methoxy-2-methyl-3-(all-trans-polyprenyl)benzene-1,4-diol (R09737, EC 2.1.1.201). Catalysed by demethylmenaquinone methyltransferase / 2-methoxy-6-polyprenyl-1,4-benzoquinol methylase: HPOKI828_07430.
* Demethylmenaquinol => Menaquinol. Demethylmenaquinol + S-Adenosyl-L-methionine <=> Menaquinol + S-Adenosyl-L-homocysteine (R09736, EC 2.1.1.163). Catalysed by demethylmenaquinone methyltransferase / 2-methoxy-6-polyprenyl-1,4-benzoquinol methylase: HPOKI828_07430.
* 4-Hydroxy-3-polyprenylbenzoate => 2-Polyprenylphenol. 2-Polyprenylphenol + CO2 <=> 4-Hydroxy-3-polyprenylbenzoate (R04985, EC 4.1.1.98). Catalysed by 4-hydroxy-3-polyprenylbenzoate decarboxylase: HPOKI828_05245; flavin prenyltransferase: HPOKI828_07395.
* 6-Amino-6-deoxyfutalosine => Futalosine. 6-Amino-6-deoxyfutalosine + H2O <=> Futalosine + Ammonia (R10695, EC 3.5.4.40). Catalysed by aminodeoxyfutalosine deaminase: HPOKI828_01445.
* 2-Polyprenyl-6-methoxy-1,4-benzoquinone + S-Adenosyl-L-methionine <=> 2-Polyprenyl-3-methyl-6-methoxy-1,4-benzoquinone + S-Adenosyl-L-homocysteine (R08774). Catalysed by demethylmenaquinone methyltransferase / 2-methoxy-6-polyprenyl-1,4-benzoquinol methylase: HPOKI828_07430.

Name of this pathway: Ubiquinone and other terpenoid-quinone biosynthesis - Helicobacter pylori oki828
KEGG pathway hpyh00130
Class: Metabolism > Metabolism of cofactors and vitamins

[Modules complete in this genome]
* Menaquinone biosynthesis, modified futalosine pathway (M00931)
